Glycine, serine and threonine metabolism in Faecalitalea sp. Marseille-P3755 (metagenomic species pangenome msp_1299)
Subsystem of Gut microbiome atlas model msp_1299, a genome-scale metabolic model of Faecalitalea sp. Marseille-P3755 (metagenomic species pangenome msp_1299). It holds 9 reactions.
The model file names no subsystems; reactions are grouped by the subsystem or pathway that their identifiers have in BiGG, VMH, KEGG or MetaCyc, so a group may be only a fragment of its pathway.

- ATP + L-Aspartate + H+ ⇌ ADP + 4-Phospho-L-aspartate in the cytosol. ATP:L-aspartate 4-phosphotransferase (EC 2.7.2.4), no gene assigned.
- NADP + Phosphate + L-Aspartate4-semialdehyde ⇌ NADPH + 4-Phospho-L-aspartate in the cytosol. L-Aspartate-4-semialdehyde:NADP+ oxidoreductase (phosphorylating) (EC 1.2.1.11), no gene assigned.
- H2O + Cystathionine ⇌ NH3 + L-Cysteine + 2-Oxobutyrate in the cytosol. L-Cystathionine Lysteine-lyase (deaminating) (EC 4.4.1.1), no gene assigned.
- L-Allothreonine → Glycine + Acetaldehyde in the cytosol. L-Allothreonine acetaldehyde-lyase (EC 4.1.2.5), no gene assigned.
- Glycine + Acetaldehyde → L-Threonine in the cytosol. L-Threonine acetaldehyde-lyase (EC 4.1.2.5), no gene assigned.
- L-Threonine → NH3 + 2-Oxobutyrate in the cytosol. L-threonine ammonia-lyase (EC 4.3.1.19), no gene assigned.
- H2O + Glycine + 5-10-Methylenetetrahydrofolate ⇌ L-Serine + Tetrahydrofolate in the cytosol. 5,10-Methylenetetrahydrofolate:glycine hydroxymethyltransferase (EC 2.1.2.1), no gene assigned.
- L-Serine → NH3 + Pyruvate in the cytosol. L-serine ammonia-lyase (EC 4.2.1.13, 4.3.1.15, 4.3.1.17, 4.3.1.19), no gene assigned.
- H+ + L-2,4-Diaminobutyrate → CO2 + 1,3-Propanediamine in the cytosol. L-2,4-diaminobutanoate carboxy-lyase (EC 4.1.1.86), no gene assigned.